# Pantothenate and CoA biosynthesis - Corynebacterium pseudotuberculosis C231
KEGG pathway cpq00770
Organism: Corynebacterium pseudotuberculosis C231 (Prokaryotes > Bacteria > Actinomycetota > Corynebacterium)
The steps and any description are KEGG's general ones. This genome's genes are matched to them by orthology.
Class: Metabolism > Metabolism of cofactors and vitamins

Coenzyme A biosynthesis, pantothenate => CoA (module M00120, complete in this genome)
Step 1: Pantothenate => D-4'-Phosphopantothenate. ATP + Pantothenate <=> ADP + D-4'-Phosphopantothenate (R03018, EC 2.7.1.33). Catalysed by type I pantothenate kinase: CPC231_03655.
Step 2: D-4'-Phosphopantothenate => (R)-4'-Phosphopantothenoyl-L-cysteine. CTP + D-4'-Phosphopantothenate + L-Cysteine <=> CMP + Diphosphate + (R)-4'-Phosphopantothenoyl-L-cysteine (R04231, EC 6.3.2.5). Catalysed by phosphopantothenoylcysteine decarboxylase / phosphopantothenate---cysteine ligase: coaBC (CPC231_05670).
Step 3: (R)-4'-Phosphopantothenoyl-L-cysteine => Pantetheine 4'-phosphate. (R)-4'-Phosphopantothenoyl-L-cysteine <=> Pantetheine 4'-phosphate + CO2 (R03269, EC 4.1.1.36). Catalysed by phosphopantothenoylcysteine decarboxylase / phosphopantothenate---cysteine ligase: coaBC.
Step 4: Pantetheine 4'-phosphate <=> Dephospho-CoA. ATP + Pantetheine 4'-phosphate <=> Diphosphate + Dephospho-CoA (R03035, EC 2.7.7.3). Catalysed by pantetheine-phosphate adenylyltransferase: coaD (CPC231_04640).
Step 5: Dephospho-CoA => CoA. ATP + Dephospho-CoA <=> ADP + CoA (R00130, EC 2.7.1.24). Catalysed by dephospho-CoA kinase: CPC231_04700.

Pantothenate biosynthesis, valine/L-aspartate => pantothenate (module M00119, partly present)
Step 1: L-Valine <=> 3-Methyl-2-oxobutanoic acid. L-Valine + 2-Oxoglutarate <=> 3-Methyl-2-oxobutanoic acid + L-Glutamate (R01214, EC 2.6.1.42). Catalysed by branched-chain amino acid aminotransferase: CPC231_07225.
Step 2: 3-Methyl-2-oxobutanoic acid => 2-Dehydropantoate. Reaction R01226. No gene is listed for this step.
Step 3: 2-Dehydropantoate <=> (R)-Pantoate. (R)-Pantoate + NADP+ <=> 2-Dehydropantoate + NADPH + H+ (R02472, EC 1.1.1.169). Catalysed by 2-dehydropantoate 2-reductase: CPC231_03785.
Step 4: New starting compound: L-Aspartate => beta-Alanine. Reaction R00489. No gene is listed for this step.
Step 5: (R)-Pantoate + beta-Alanine => Pantothenate. ATP + (R)-Pantoate + beta-Alanine <=> AMP + Diphosphate + Pantothenate (R02473, EC 6.3.2.1). Catalysed by pantoate--beta-alanine ligase: CPC231_09035.

Further reactions
* CoA + Apo-[acyl-carrier protein] => Acyl-carrier protein + Adenosine 3',5'-bisphosphate. CoA + Apo-[acyl-carrier protein] <=> Adenosine 3',5'-bisphosphate + Acyl-carrier protein (R01625, EC 2.7.8.7). Catalysed by holo-[acyl-carrier protein] synthase: CPC231_08280.
* Pyruvate => (S)-2-Acetolactate. (S)-2-Acetolactate + CO2 <=> 2 Pyruvate (R00226, EC 2.2.1.6). Catalysed by acetolactate synthase I/III small subunit: ilvN (CPC231_04475).
* (S)-2-Acetolactate => (R)-2,3-Dihydroxy-3-methylbutanoate. (R)-2,3-Dihydroxy-3-methylbutanoate + NADP+ <=> (S)-2-Acetolactate + NADPH + H+ (R04439, EC 1.1.1.86). Catalysed by ketol-acid reductoisomerase: ilvC (CPC231_04480).
* Pantetheine => Pantetheine 4'-phosphate. ATP + Pantetheine <=> ADP + Pantetheine 4'-phosphate (R02971, EC 2.7.1.33). Catalysed by type I pantothenate kinase: CPC231_03655.
* N-((R)-Pantothenoyl)-L-cysteine => (R)-4'-Phosphopantothenoyl-L-cysteine. ATP + N-((R)-Pantothenoyl)-L-cysteine <=> ADP + (R)-4'-Phosphopantothenoyl-L-cysteine (R04391, EC 2.7.1.33). Catalysed by type I pantothenate kinase: CPC231_03655.

Modules complete in this genome
* Coenzyme A biosynthesis, pantothenate => CoA (M00120)
